blankName (QuantitativeBiology/ai-hackathon-humangem): Glycosphingolipid biosynthesis-ganglio series
Organism: Homo sapiens
37 reactions and 25 genes.

1. MAR00815, EC 2.4.1.92
   LacCer pool + UDP-N-acetyl-D-galactosamine -> GA2 + H+ + UDP  (cytosol)
   Genes: B4GALNT1

2. MAR00816, EC 2.4.1.62
   GA2 + UDP-galactose -> GA1 + H+ + UDP  (cytosol)
   Genes: B3GALT4

3. MAR00817, EC 2.4.99.4
   CMP-N-acetylneuraminate + GA1 -> CMP + GM1b + H+  (cytosol)
   Genes: ST3GAL1 or ST3GAL4 or ST3GAL2

4. MAR00822, EC 2.4.99.-
   CMP-N-acetylneuraminate + GM1b -> CMP + GD1c + H+  (cytosol)
   Genes: ST8SIA5

5. MAR00823, EC 2.4.99.-, 2.4.99.7
   CMP-N-acetylneuraminate + GM1b -> CMP + GD1a + H+  (cytosol)
   Genes: ST6GALNAC5 or ST6GALNAC4 or ST6GALNAC6 or ST6GALNAC3

6. MAR00838, EC 3.2.1.18
   GD1a + H2O -> GM1 + N-acetylneuraminate  (cytosol)
   Genes: NEU2 or NEU3 or NEU4 or NEU1

7. MAR00830, EC 3.2.1.23
   GM1 + H2O -> galactose + GM2  (cytosol)
   Genes: LCT and GLB1L and GLB1 and TMPPE

8. MAR00828, EC 3.2.1.52
   GM2 + H2O -> GM3 + N-acetylgalactosamine  (cytosol)
   Genes: HEXB or HEXD or HEXA

9. MAR00825, EC 3.2.1.18
   GM3 + H2O -> LacCer pool + N-acetylneuraminate  (cytosol)
   Genes: NEU2 or NEU3 or NEU4 or NEU1

10. MAR00824, EC 2.4.99.9
   CMP-N-acetylneuraminate + LacCer pool -> CMP + GM3 + H+  (cytosol)
   Genes: ST3GAL5

11. MAR00827, EC 2.4.1.92
   GM3 + UDP-N-acetyl-D-galactosamine -> GM2 + H+ + UDP  (cytosol)
   Genes: B4GALNT1

12. MAR00829, EC 2.4.1.62
   GM2 + UDP-galactose -> GM1 + H+ + UDP  (cytosol)
   Genes: B3GALT4

13. MAR00837, EC 2.4.99.4
   CMP-N-acetylneuraminate + GM1 -> CMP + GD1a + H+  (cytosol)
   Genes: ST3GAL1 or ST3GAL4 or ST3GAL2

14. MAR00839, EC 2.4.99.-
   CMP-N-acetylneuraminate + GD1a -> CMP + GT1a + H+  (cytosol)
   Genes: ST8SIA5

15. MAR00854, EC 2.4.99.8
   CMP-N-acetylneuraminate + GT1a -> CMP + GQ1b + H+  (cytosol)
   Genes: ST8SIA1

16. MAR00847, EC 3.2.1.18
   GQ1b + H2O -> GT1b + N-acetylneuraminate  (cytosol)
   Genes: NEU2 or NEU3 or NEU4 or NEU1

17. MAR00845, EC 3.2.1.18
   GT1b + H2O -> GD1b + N-acetylneuraminate  (cytosol)
   Genes: NEU2 or NEU3 or NEU4 or NEU1

18. MAR00844, EC 2.4.99.4
   CMP-N-acetylneuraminate + GD1b -> CMP + GT1b + H+  (cytosol)
   Genes: ST3GAL1 or ST3GAL4 or ST3GAL2

19. MAR00846, EC 2.4.99.-
   CMP-N-acetylneuraminate + GT1b -> CMP + GQ1b + H+  (cytosol)
   Genes: ST8SIA5

20. MAR00848, EC 2.4.99.-
   CMP-N-acetylneuraminate + GT1b -> CMP + GQ1balpha + H+  (cytosol)
   Genes: ST6GALNAC6

21. MAR00840, EC 2.4.99.-
   CMP-N-acetylneuraminate + GD1a -> CMP + GT1aalpha + H+  (cytosol)
   Genes: ST6GALNAC6

22. MAR00853, EC 2.4.99.8
   CMP-N-acetylneuraminate + GD1a -> CMP + GT1b + H+  (cytosol)
   Genes: ST8SIA1

23. MAR00852, EC 2.4.99.8
   CMP-N-acetylneuraminate + GM1 -> CMP + GD1b + H+  (cytosol)
   Genes: ST8SIA1

24. MAR00850, EC 3.2.1.18
   GM2 + H2O -> GA2 + N-acetylneuraminate  (cytosol)
   Genes: NEU2 or NEU3 or NEU4 or NEU1

25. MAR00821, EC 3.2.1.52
   GA2 + H2O -> LacCer pool + N-acetylgalactosamine  (cytosol)
   Genes: HEXB or HEXD or HEXA

26. MAR00928, EC 2.8.2.11
   LacCer pool + PAPS <-> lactosylceramide sulfate + PAP  (cytosol)
   Genes: GAL3ST1
   Evidence: PMID 1330860, 1330860, 1330860, 1330860

27. MAR00849, EC 2.4.99.9
   CMP-N-acetylneuraminate + GA2 -> CMP + GM2 + H+  (cytosol)
   Genes: ST6GALNAC2 or ST3GAL5

28. MAR00851, EC 2.4.99.8
   CMP-N-acetylneuraminate + GM2 -> CMP + GD2 + H+  (cytosol)
   Genes: ST8SIA1

29. MAR00843, EC 2.4.1.62
   GD2 + UDP-galactose -> GD1b + H+ + UDP  (cytosol)
   Genes: B3GALT4

30. MAR00841, EC 2.4.99.8
   CMP-N-acetylneuraminate + GM3 -> CMP + GD3 + H+  (cytosol)
   Genes: ST8SIA1

31. MAR00842, EC 2.4.1.92
   GD3 + UDP-N-acetyl-D-galactosamine -> GD2 + H+ + UDP  (cytosol)
   Genes: B4GALNT1

32. MAR00855, EC 2.4.99.8, 2.4.99.-
   CMP-N-acetylneuraminate + GD3 -> CMP + GT3 + H+  (cytosol)
   Genes: ST8SIA5 or ST8SIA1

33. MAR00856, EC 2.4.1.92
   GT3 + UDP-N-acetyl-D-galactosamine -> GT2 + H+ + UDP  (cytosol)
   Genes: B4GALNT1

34. MAR00857, EC 2.4.1.62
   GT2 + UDP-galactose -> GT1c + H+ + UDP  (cytosol)
   Genes: B3GALT4

35. MAR00858
   CMP-N-acetylneuraminate + GT1c -> CMP + GQ1c + H+  (cytosol)
   Genes: ST6GALNAC2

36. MAR00819, EC 3.2.1.23
   GA1 + H2O -> GA2 + galactose  (cytosol)
   Genes: LCT and GLB1L and GLB1 and TMPPE

37. MAR00820, EC 2.4.99.9
   CMP-N-acetylneuraminate + GA1 -> CMP + GM1 + H+  (cytosol)
   Genes: ST3GAL5

Genes: B4GALNT1, B3GALT4, ST3GAL1, ST3GAL4, ST3GAL2, LCT, GLB1L, GLB1, TMPPE, ST3GAL5, HEXB, HEXD, HEXA, ST8SIA5, ST6GALNAC5, ST6GALNAC4, ST6GALNAC6, ST6GALNAC3, NEU2, NEU3, NEU4, NEU1, ST8SIA1, ST6GALNAC2, GAL3ST1